One subsystem of 1262784.0 (lanl/friendlyNets), a genome-scale metabolic model of Clostridium sp. CAG:245: 3 reactions and 3 genes.
The model file names no subsystems; reactions are grouped by the subsystem or pathway that their identifiers have in BiGG, VMH, KEGG or MetaCyc, so a group may be only a fragment of its pathway.

1. Sedoheptulose 1,7-bisphosphate D-glyceraldehyde-3-phosphate-lyase, EC 4.1.2.-, 4.1.2.13
   Sedoheptulose 1,7-bisphosphate ⇌ D-Erythrose4-phosphate + Glycerone-phosphate  (cytosol)
   Genes: CDA59268.1

2. D-Fructose 6-phosphate:D-glyceraldehyde-3-phosphate glycolaldehyde transferase, EC 2.2.1.1
   D-fructose-6-phosphate + Glyceraldehyde3-phosphate ⇌ D-Xylulose5-phosphate + D-Erythrose4-phosphate  (cytosol)
   Genes: CDA58878.1 or CDA58877.1

3. D-fructose-6-phosphate D-erythrose-4-phosphate-lyase (adding phosphate, acetyl-phosphate-forming), EC 4.1.2.22
   Phosphate + 6-O-phosphonato-beta-D-fructofuranose → H2O + Acetylphosphate + D-Erythrose4-phosphate  (cytosol)

Subsystem: Carbon fixation in photosynthetic organisms